Valine, leucine and isoleucine degradation in Zymomonas mobilis subsp. mobilis (strain ATCC 10988 / DSM 424 / LMG 404 / NCIMB 8938 / NRRL B-806 / ZM1)
Subsystem of Path2Models BMID000000142374, a genome-scale metabolic model of Zymomonas mobilis subsp. mobilis (strain ATCC 10988 / DSM 424 / LMG 404 / NCIMB 8938 / NRRL B-806 / ZM1). It holds 10 reactions and 6 genes.
The model assigns no subsystems; reactions are grouped by the KEGG pathway of their KEGG reaction, so a group may be only a fragment of its pathway. Arrows are two-way because the pipeline did not curate directions.

- H2O + L-isoleucine zwitterion + dioxygen <=> NH4(+) + hydrogen peroxide + (S)-3-methyl-2-oxovalerate in the intracellular. L-Isoleucine:oxygen oxidoreductase (deaminating) (EC 1.4.3.2), encoded by Zmob_0391 or Zmob_0712.
- 2-oxoglutarate + L-isoleucine zwitterion <=> (S)-3-methyl-2-oxovalerate + L-glutamate in the intracellular. L-Isoleucine:2-oxoglutarate aminotransferase (EC 2.6.1.42, 2.6.1.67), encoded by Zmob_0391 or Zmob_0712.
- 2 H(+) + (S)-3-methyl-2-oxovalerate + Thiamine diphosphate <=> CO(2) + 2-Methyl-1-hydroxybutyl-TPP in the intracellular. R07603 (EC 1.2.4.4), encoded by Zmob_1037.
- H(+) + [Dihydrolipoyllysine-residue (2-methylpropanoyl)transferase] S-(2-methylbutanoyl)dihydrolipoyllysine + Thiamine diphosphate <=> 2-Methyl-1-hydroxybutyl-TPP + Enzyme N6-(lipoyl)lysine in the intracellular. R07604 (EC 1.2.4.4), encoded by Zmob_1037.
- H(+) + NADH(2-) + Enzyme N6-(lipoyl)lysine <=> dihydrolipoylprotein + NAD(+) in the intracellular. enzyme N6-(dihydrolipoyl)lysine:NAD+ oxidoreductase (EC 1.8.1.4), encoded by Zmob_1037 or Zmob_1035 or Zmob_1532 or Zmob_1533.
- dihydrolipoylprotein + 2-methylbutanoyl-CoA <=> CoA + [Dihydrolipoyllysine-residue (2-methylpropanoyl)transferase] S-(2-methylbutanoyl)dihydrolipoyllysine in the intracellular. (S)-2-methylbutanoyl-CoA:enzyme N6-(dihydrolipoyl)lysine S-(2-methylbutanoyl)transferase (EC 2.3.1.168), encoded by Zmob_1037.
- H(+) + NADH(2-) + NH4(+) + 4-methyl-2-oxopentanoate <=> L-leucine zwitterion + H2O + NAD(+) in the intracellular. L-leucine:NAD+ oxidoreductase (deaminating) (EC 1.4.1.9), encoded by Zmob_0391 or Zmob_0712.
- 4-methyl-2-oxopentanoate + L-glutamate <=> L-leucine zwitterion + 2-oxoglutarate in the intracellular. L-Leucine:2-oxoglutarate aminotransferase (EC 2.6.1.42, 2.6.1.6, 2.6.1.67), encoded by Zmob_0391 or Zmob_0712.
- 3-methyl-2-oxobutanoate + L-glutamate <=> L-valine zwitterion + 2-oxoglutarate in the intracellular. L-Valine:2-oxoglutarate aminotransferase (EC 2.6.1.42, 2.6.1.6), encoded by Zmob_0391 or Zmob_0712.
- H(+) + NADH(2-) + NH4(+) + 3-methyl-2-oxobutanoate <=> L-valine zwitterion + H2O + NAD(+) in the intracellular. L-Valine:NAD+ oxidoreductase(deaminating) (EC 1.4.1.23, 1.4.1.9), encoded by Zmob_0391 or Zmob_0712.

Genes: Zmob_1037, Zmob_1035, Zmob_1532, Zmob_1533, Zmob_0391, Zmob_0712